iEco1345_Sakai (laurashub/BMI206IndividualProject): Tyrosine, Tryptophan, and Phenylalanine Metabolism
Organism: an organism or community that the file does not name
22 reactions and 24 genes.

- D-Erythrose 4-phosphate + H2O + Phosphoenolpyruvate -> 2-Dehydro-3-deoxy-D-arabino-heptonate 7-phosphate + Phosphate in the cytosol. 3-deoxy-D-arabino-heptulosonate 7-phosphate synthetase (EC 4.1.2.15), encoded by (ECs3464) or (ECs0782) or (ECs2411).
- 2-Dehydro-3-deoxy-D-arabino-heptonate 7-phosphate -> 3-Dehydroquinate + Phosphate in the cytosol. 3-dehydroquinate synthase, encoded by ECs4231.
- 3-Dehydroquinate -> 3-Dehydroshikimate + H2O in the cytosol. 3-dehydroquinate dehydratase, irreversible (EC 4.2.1.10), encoded by ECs4886.
- 3-Dehydroshikimate + H+ + NADPH <-> NADP+ + Shikimate in the cytosol. shikimate dehydrogenase (EC 1.1.1.25), encoded by (ECs4147) or (ECs2399).
- ATP + Shikimate -> ADP + H+ + Shikimate 5-phosphate in the cytosol. shikimate kinase (EC 2.7.1.71), encoded by (ECs4232) or (ECs0438).
- Phosphoenolpyruvate + Shikimate 5-phosphate <-> 5-O-(1-Carboxyvinyl)-3-phosphoshikimate + Phosphate in the cytosol. 3-phosphoshikimate 1-carboxyvinyltransferase (EC 2.5.1.19), encoded by ECs4438.
- 5-O-(1-Carboxyvinyl)-3-phosphoshikimate -> chorismate + Phosphate in the cytosol. chorismate synthase (EC 4.2.3.5), encoded by ECs3213.
- chorismate + L-Glutamine -> Anthranilate + L-Glutamate + H+ + Pyruvate in the cytosol. anthranilate synthase (EC 4.1.3.27), encoded by ECs1835 and ECs1836.
- Acetyl-CoA + Anthranilate -> N-Acetylanthranilate + CoA in the cytosol. acetyl-CoA:anthranilate acetyltransferase (EC 2.3.1.118), encoded by NONE.
- Anthranilate + 5-Phospho-alpha-D-ribose 1-diphosphate -> Diphosphate + N-(5-Phospho-D-ribosyl)anthranilate in the cytosol. anthranilate phosphoribosyltransferase (EC 2.4.2.18), encoded by ECs4751.
- N-(5-Phospho-D-ribosyl)anthranilate -> 1-(2-Carboxyphenylamino)-1-deoxy-D-ribulose 5-phosphate in the cytosol. phosphoribosylanthranilate isomerase (irreversible) (EC 5.3.1.24), encoded by ECs4751.
- 1-(2-Carboxyphenylamino)-1-deoxy-D-ribulose 5-phosphate + H+ -> C'-(3-Indolyl)-glycerol 3-phosphate + CO2 + H2O in the cytosol. indole-3-glycerol-phosphate synthase (EC 4.1.1.48), encoded by ECs4751.
- C'-(3-Indolyl)-glycerol 3-phosphate + L-Serine -> Glyceraldehyde 3-phosphate + H2O + L-Tryptophan in the cytosol. tryptophan synthase (indoleglycerol phosphate) (EC 4.2.1.20), encoded by ECs1832 and ECs1833.
- H2O + L-Tryptophan <-> Indole + Ammonium + Pyruvate in the cytosol. Tryptophanase (L-tryptophan) (EC 4.1.99.1), encoded by ECs4645.
- Indole + L-Serine -> H2O + L-Tryptophan in the cytosol. tryptophan synthase (indole) (EC 4.2.1.20), encoded by ECs1832 and ECs1833.
- C'-(3-Indolyl)-glycerol 3-phosphate -> Glyceraldehyde 3-phosphate + Indole in the cytosol. tryptophan synthase (indoleglycerol phosphate) (EC 4.2.1.20), encoded by ECs1832 and ECs1833.
- 2-Oxoglutarate + L-Phenylalanine <-> L-Glutamate + Phenylpyruvate in the cytosol. phenylalanine transaminase (EC 2.6.1.58), encoded by (ECs1011) or (ECs5036) or (ECs4704).
- 2-Oxoglutarate + L-Tyrosine <-> 3-(4-Hydroxyphenyl)pyruvate + L-Glutamate in the cytosol. tyrosine transaminase (EC 2.6.1.5), encoded by (ECs5036) or (ECs1011).
- chorismate -> Prephenate in the cytosol. chorismate mutase (EC 5.4.99.5), encoded by (ECs3462) or (ECs3463).
- NAD+ + Prephenate -> 3-(4-Hydroxyphenyl)pyruvate + CO2 + NADH in the cytosol. prephenate dehydrogenase (EC 1.3.1.12), encoded by ECs3463.
- H+ + Prephenate -> CO2 + H2O + Phenylpyruvate in the cytosol. prephenate dehydratase (EC 4.2.1.51), encoded by ECs3462.
- H2O + Phosphotyrosine -> Phosphate + L-Tyrosine in the periplasm. phospho-L-tyrosine phosphatase (periplasmic), encoded by ECs5037.